Glycerolipid metabolism in Prevotella sp. UBA7263 & UBA7283 & RUG423 & RUG136 & RUG144 (metagenomic species pangenome msp_1981)
Subsystem of Gut microbiome atlas model msp_1981, a genome-scale metabolic model of Prevotella sp. UBA7263 & UBA7283 & RUG423 & RUG136 & RUG144 (metagenomic species pangenome msp_1981). It holds 5 reactions.
The model file names no subsystems; reactions are grouped by the subsystem or pathway that their identifiers have in BiGG, VMH, KEGG or MetaCyc, so a group may be only a fragment of its pathway.

reaction | equation | compartment | EC | gene rule | PMID
ATP:glycerol 3-phosphotransferase | ATP + Glycerol -> ADP + Glycerol-3-phosphate | cytosol | 2.7.1.30 | - | -
1-acylglycerol-3-phosphate O-acyltransferase | 1-Acyl-sn-glycerol 3-phosphate + Acyl-CoA -> CoA + 1,2-diacyl-sn-glycerol 3-phosphate | cytosol | 2.3.1.51 | - | -
Phosphatidylglycerol:membrane-derived-oligosaccharide-D-glucose | Phosphatidylglycerol + Diglucosyl-diacylglycerol <-> 1,2-Diacyl-sn-glycerol + Glycerophosphoglycoglycerolipid | cytosol | 2.7.8.20 | - | -
ATP:1,2-diacylglycerol 3-phosphotransferase | ATP + 1,2-Diacyl-sn-glycerol -> ADP + 1,2-diacyl-sn-glycerol 3-phosphate | cytosol | 2.7.1.107 | - | -
Digalactosyl-diacylglycerol galactohydrolase | H2O + DGDG -> Galactose + MGDG | cytosol | 3.2.1.22 | - | -